Organism: Escherichia coli K-12
Category: Metabolite Pathway / Metabolic
Propagated by homology from SMP0001000

Description
Histidine biosynthesis starts with a product of PRPP biosynthesis pathway, phosphoribosyl pyrophosphate which interacts with a hydrogen ion through an ATP phosphoribosyltransferase resulting in an pyrophosphate and a phosphoribosyl-ATP. The phosphoribosyl-ATP interacts with water through a phosphoribosyl-AMP cyclohydrolase / phosphoribosyl-ATP pyrophosphatase resulting in the release of pyrophosphate, hydrogen ion and a phosphoribosyl-AMP. The same enzyme proceeds to interact with phosphoribosyl-AMP and water resulting in a 1-(5'-Phosphoribosyl)-5-amino-4-imidazolecarboxamide. The product is then isomerized by a N-(5'-phospho-L-ribosyl-formimino)-5-amino-1-(5'-phosphoribosyl)-4-imidazolecarboxamide isomerase resulting in a PhosphoribosylformiminoAICAR-phosphate, which reacts with L-glutamine through an imidazole glycerol phosphate synthase resulting in a L-glutamic acid, hydrogen ion, 5-aminoimidazole-4-carboxamide and a D-erythro-imidazole-glycerol-phosphate. D-erythro-imidazole-glycerol-phosphate reacts with a imidazoleglycerol-phosphate dehydratase / histidinol-phosphatase, dehydrating the compound and resulting in a imidazole acetol-phosphate. Next, imidazole acetol-phosphate reacts with L-glutamic acid through a histidinol-phosphate aminotransferase, releasing oxoglutaric acid and L-histidinol-phosphate. The latter compound interacts with water and a imidazoleglycerol-phosphate dehydratase / histidinol-phosphatase resulting in L-histidinol and phosphate. L-histidinol interacts with a NAD-driven histidinol dehydrogenase resulting in a Histidinal. Histidinal in turn reacts with water in a NAD driven histidinal dehydrogenase resulting in L-Histidine. L-Histidine then represses ATP phosphoribosyltransferase, regulation its own biosynthesis.

References
PMID 3062174, PMID 8201624, PMID 9097040, PMID 3018428, PMID 9278503, PMID 3007936, PMID 2999081, PMID 2194167

Pathway: Secondary Metabolites: Histidine Biosynthesis (SMP0462905)